AGORA 1.03 Lactobacillus antri DSM 16041: Fatty acid oxidation
Organism: Lactobacillus antri DSM 16041
8 reactions and 4 genes.

- Acetyl-CoA + Butanoyl-CoA <=> 3-Oxohexanoyl-CoA + CoA in the cytosol. acetyl-CoA C-acyltransferase (butanoyl-CoA) (r) (EC 2.3.1.16, 2.3.1.9), encoded by 525309.3.peg.1175 or 525309.3.peg.1175.
- Acetyl-CoA + Hexanoyl-CoA (n-C6:0CoA) <=> 3-Oxooctanoyl-CoA + CoA in the cytosol. acetyl-CoA C-acyltransferase (hexanoyl-CoA) (r) (EC 2.3.1.9), encoded by 525309.3.peg.1175.
- Acetyl-CoA + Octanoyl-CoA (n-C8:0CoA) <=> 3-Oxodecanoyl-CoA + CoA in the cytosol. acetyl-CoA C-acyltransferase (octanoyl-CoA) (r) (EC 2.3.1.16, 2.3.1.9), encoded by 525309.3.peg.1175.
- Acetyl-CoA + Decanoyl-CoA (n-C10:0CoA) <=> 3-Oxododecanoyl-CoA + CoA in the cytosol. acetyl-CoA C-acyltransferase (decanoyl-CoA) (r) (EC 2.3.1.9), encoded by 525309.3.peg.1175.
- Acetyl-CoA + Dodecanoyl-CoA (n-C12:0CoA) <=> 3-Oxotetradecanoyl-CoA + CoA in the cytosol. acetyl-CoA C-acyltransferase (dodecanoyl-CoA) (r) (EC 2.3.1.16, 2.3.1.9), encoded by 525309.3.peg.1175.
- Acetyl-CoA + Tetradecanoyl-CoA (n-C14:0CoA) <=> 3-oxopalmitoyl-CoA(4-) + CoA in the cytosol. acetyl-CoA C-acyltransferase (tetradecanoyl-CoA) (r) (EC 2.3.1.155, 2.3.1.16, 2.3.1.9), encoded by 525309.3.peg.1175.
- acyl carrier protein + Acetyl-CoA <=> Acetyl-ACP + CoA in the cytosol. Acetyl Coenzyme A Acp Transacylase (EC 2.3.1.-, 2.3.1.179, 2.3.1.180), encoded by 525309.3.peg.1722 and 525309.3.peg.1726.
- acyl carrier protein + Malonyl-CoA <=> CoA + Malonyl-[acyl-carrier protein] in the cytosol. Malonyl Coenzyme A-Acp Transacylase (EC 2.3.1.-, 2.3.1.0, 2.3.1.39), encoded by 525309.3.peg.1724.

Genes: 525309.3.peg.1175, 525309.3.peg.1722, 525309.3.peg.1726, 525309.3.peg.1724